Heme synthesis in Escherichia coli TT12B
Subsystem of AGORA2 Escherichia coli TT12B, a genome-scale metabolic model of Escherichia coli TT12B, version 2.01. It holds 9 reactions and 8 genes.

1. Ferrochelatase, Cytosol
   Fe2+ + Protoporphyrin -> 2 H+ + Protoheme  (cytosol)
   Genes: BC50_RS20930

2. Heme O synthase, EC 2.5.1.-
   Farnesyl diphosphate + H2O + Protoheme -> Heme O + Diphosphate  (cytosol)
   Genes: BC50_RS21165

3. glutamate-1-semialdehyde aminotransferase, EC 5.4.3.8
   L-Glutamate 1-semialdehyde <-> 5-Amino-4-oxopentanoate  (cytosol)
   Genes: BC50_RS22710

4. Porphobilinogen Synthase, EC 4.2.1.24
   2 5-Amino-4-oxopentanoate -> 2 H2O + H+ + Porphobilinogen  (cytosol)
   Genes: BC50_RS21460

5. Hydroxymethylbilane Synthase, EC 2.5.1.61, 4.3.1.8
   H2O + 4 Porphobilinogen -> Hydroxymethylbilane + 4 Ammonium  (cytosol)
   Genes: BC50_RS02390

6. Uroporphyrinogen-Iii Synthase, EC 4.2.1.75
   Hydroxymethylbilane -> H2O + Uroporphyrinogen III  (cytosol)
   Genes: BC50_RS02395

7. Uroporphyrinogen Decarboxylase (Uroporphyrinogen Iii), EC 4.1.1.37
   4 H+ + Uroporphyrinogen III -> 4 CO2 + Coproporphyrinogen III  (cytosol)
   Genes: BC50_RS01430

8. Coproporphyrinogen Oxidase (O2 Required), EC 1.3.3.3
   Coproporphyrinogen III + 2 H+ + O2 -> 2 CO2 + 2 H2O + Protoporphyrinogen IX  (cytosol)
   Genes: BC50_RS09215

9. uroporphyrinogen decarboxylase (uroporphyrinogen I), EC 4.1.1.37
   UroporphyrinogenI + 4 H+ -> 4 CO2 + Coproporphyrinogen I  (cytosol)
   Genes: BC50_RS01430